Clostridium_sp_M62 (aitorres2/Analysis-of-Metabolic-Interactions-in-a-Synthetic-Consortium-Including-Butyrogenic-Gut-Microbes): L-glutamine biosynthesis I
Organism: an organism or community that the file does not name
3 reactions and 1 gene.

reaction | equation | compartment | EC | gene rule | PMID
L-Glutamate:ammonia ligase (ADP-forming) | NH3 + ATP + L-Glutamate -> Phosphate + H+ + ADP + L-Glutamine | cytosol | 6.3.1.2 | contig_36_20972_19707 | -
glutamine synthetase, putative | NH3 + ATP + Undecaprenyl-diphospho-N-acetylmuramoyl-(N-acetylglucosamine)-L-alanyl-D-glutamyl-L-lysyl-D-alanyl-D-alanine -> Phosphate + H+ + ADP + Undecaprenyl-diphospho-N-acetylmuramoyl-(N-acetylglucosamine)-L-alanyl-D-glutaminyl-L-lysyl-D-alanyl-D-alanine | cytosol | 6.3.1.2 | contig_36_20972_19707 | -
glutamine synthetase, putative | NH3 + ATP + Undecaprenyl-diphospho-N-acetylmuramoyl--N-acetylglucosamine-L-ala-D-glu-meso-2-6-diaminopimeloyl-D-ala-D-ala -> Phosphate + H+ + ADP + Undecaprenyl-diphospho-N-acetylmuramoyl-(N-acetylglucosamine)-L-alanyl-D-glutaminyl-meso-2,6-diaminopimeloyl-D-alanyl-D-alanine | cytosol | 6.3.1.2 | contig_36_20972_19707 | -